Glycerophospholipid metabolism in Xenorhabdus bovienii (strain SS-2004)
Subsystem of Path2Models BMID000000141871, a genome-scale metabolic model of Xenorhabdus bovienii (strain SS-2004). It holds 25 reactions and 32 genes.
The model assigns no subsystems; reactions are grouped by the KEGG pathway of their KEGG reaction, so a group may be only a fragment of its pathway. Arrows are two-way because the pipeline did not curate directions.

1. CDP-diacylglycerol:L-serine 3-phosphatidyltransferase (MNXR58187_i), EC 2.7.8.8
   H(+) + CMP + 3-sn-phosphatidyl-L-serine <-> a CDP-diacylglycerol + L-serine  (intracellular)
   Genes: XBJ1_3251 or MetaCyc_GHLH_3244_MONOMER

2. CTP:phosphatidate cytidyltransferase (MNXR5890_i), EC 2.7.7.41
   H(+) + diphosphate(3-) + a CDP-diacylglycerol <-> H(+) + a 1,2-diacylglycerol-3-phosphate + CTP(3-)  (intracellular)
   Genes: XBJ1_0595 or XBJ1_4304 or MetaCyc_GHLH_4307_MONOMER or MetaCyc_GHLH_590_MONOMER

3. acyl-CoA:1-acyl-sn-glycerol-3-phosphate 2-O-acyltransferase (MNXR7806_i), EC 2.3.1.51
   a 1,2-diacylglycerol-3-phosphate + CoA <-> 1-acyl-sn-glycerol 3-phosphate + acyl-CoA  (intracellular)
   Genes: XBJ1_1808 or MetaCyc_GHLH_1793_MONOMER

4. acyl-CoA:sn-glycerol-3-phosphate 1-O-acyltransferase (MNXR6027_i), EC 2.3.1.15
   CoA + 1-acyl-sn-glycerol 3-phosphate <-> acyl-CoA + sn-glycerol 3-phosphate(2-)  (intracellular)
   Genes: XBJ1_1829 or XBJ1_2862 or XBJ1_3999 or MetaCyc_GHLH_3993_MONOMER

5. sn-Glycero-3-phosphoethanolamine glycerophosphohydrolase (MNXR2803_i), EC 3.1.4.2, 3.1.4.46
   H2O + sn-glycero-3-phosphoethanolamine zwitterion <-> H(+) + ethanolamine + sn-glycerol 3-phosphate(2-)  (intracellular)
   Genes: XBJ1_0541

6. L-1-phosphatidylethanolamine:L-serine phosphatidyltransferase (MNXR57369_i), EC 2.7.8.29
   ethanolamine + 3-sn-phosphatidyl-L-serine <-> sn-glycero-3-phosphoethanolamine zwitterion + L-serine  (intracellular)
   Genes: XBJ1_4130

7. 1-Acyl-sn-glycero-3-phosphoethanolamine aldehydohydrolase (MNXR56242_i), EC 3.1.1.5
   H2O + 1-acyl-sn-glycero-3-phosphoethanolamine <-> H(+) + sn-glycero-3-phosphoethanolamine zwitterion + fatty acid anion  (intracellular)
   Genes: XBJ1_4143

8. L-2-Lysophosphatidylethanolamine aldehydohydrolase (MNXR5602_i), EC 3.1.1.5
   H2O + 2-acyl-sn-glycero-3-phosphoethanolamine <-> sn-glycero-3-phosphoethanolamine zwitterion + fatty acid anion  (intracellular)
   Genes: XBJ1_4143

9. R02744 (MNXR56382_i), EC 3.1.1.5
   H2O + 2-acylglycerophosphocholine <-> H(+) + L-alpha-glycerophosphocholine + fatty acid anion  (intracellular)
   Genes: XBJ1_4143 or MetaCyc_GHLH_1574_MONOMER or MetaCyc_GHLH_4136_MONOMER

10. 1-Acyl-sn-glycero-3-phosphocholine acylhydrolase (MNXR54747_i), EC 3.1.1.4, 3.1.1.5
   H2O + 1-acylglycerophosphocholine <-> L-alpha-glycerophosphocholine + fatty acid anion  (intracellular)
   Genes: XBJ1_4143

11. Phosphatidylcholine 1-acylhydrolase (MNXR56256_i), EC 3.1.1.32
   H(+) + 2-acylglycerophosphocholine + fatty acid anion <-> H(+) + a 1,2-diacyl-sn-glycero-3-phosphocholine + H2O  (intracellular)
   Genes: MetaCyc_GHLH_3144_MONOMER

12. Phosphatidylethanolamine 1-acylhydrolase (MNXR56235_i), EC 3.1.1.32
   H2O + sn-glycero-3-phosphoethanolamine zwitterion <-> H(+) + fatty acid anion + 2-acyl-sn-glycero-3-phosphoethanolamine  (intracellular)
   Genes: MetaCyc_GHLH_3144_MONOMER

13. 2-Acyl-sn-glycero-3-phosphoethanolamine O-acyltransferase (MNXR59726_i), EC 2.3.1.40
   2-acyl-sn-glycero-3-phosphoethanolamine + acyl-[acyl-carrier protein] <-> sn-glycero-3-phosphoethanolamine zwitterion + holo-[acyl-carrier protein]  (intracellular)
   Genes: XBJ1_3290 or MetaCyc_GHLH_3289_MONOMER

14. Phsophatidyl-L-serine carboxy-lyase (MNXR56304_i), EC 4.1.1.65
   H(+) + 3-sn-phosphatidyl-L-serine <-> CO(2) + sn-glycero-3-phosphoethanolamine zwitterion  (intracellular)
   Genes: XBJ1_4130 or MetaCyc_GHLH_4123_MONOMER

15. sn-Glycero-3-phosphocholine glycerophosphohydrolase (MNXR2802_i), EC 3.1.4.2, 3.1.4.46
   H2O + L-alpha-glycerophosphocholine <-> H(+) + sn-glycerol 3-phosphate(2-) + choline  (intracellular)
   Genes: XBJ1_0541

16. sn-Glycerol-3-phosphate:NAD+ 2-oxidoreductase (MNXR2438_i), EC 1.1.1.261, 1.1.1.8, 1.1.1.94
   H(+) + NADH(2-) + glycerone phosphate <-> sn-glycerol 3-phosphate(2-) + NAD(+)  (intracellular)
   Genes: XBJ1_4331

17. sn-Glycerol-3-phosphate:NADP+ 2-oxidoreductase (MNXR2439_i), EC 1.1.1.261, 1.1.1.94
   H(+) + NADPH + glycerone phosphate <-> NADP(+) + sn-glycerol 3-phosphate(2-)  (intracellular)
   Genes: XBJ1_4331 or MetaCyc_GHLH_4330_MONOMER

18. sn-Glycerol-3-phosphate:(acceptor) 2-oxidoreductase (MNXR55514_i), EC 1.1.5.3, 1.1.99.5
   H(+) + sn-glycerol 3-phosphate(2-) + FAD <-> H(+) + FADH2 + glycerone phosphate  (intracellular)
   Genes: XBJ1_0138

19. Phosphatidylglycerophosphate phosphohydrolase (MNXR56093_i), EC 3.1.3.27
   H2O + 3-(3-sn-phosphatidyl)-sn-glycerol 1-phosphate <-> sn-glycerol 3-phosphate(2-) + phosphate  (intracellular)
   Genes: XBJ1_1668 or MetaCyc_GHLH_1653_MONOMER

20. CDP-diacylglycerol:sn-glycerol-3-phosphate 3-phosphatidyltransferase (MNXR1099_i), EC 2.7.8.5
   H(+) + CMP + 3-(3-sn-phosphatidyl)-sn-glycerol 1-phosphate <-> a CDP-diacylglycerol + sn-glycerol 3-phosphate(2-)  (intracellular)
   Genes: XBJ1_2674 or MetaCyc_GHLH_2663_MONOMER

21. CDP-diacylglycerol:phosphatidylglycerol 3-phosphatidyltransferase (MNXR59314_i), EC 2.7.8.-, 2.7.8.5
   H(+) + CMP + a cardiolipin <-> a CDP-diacylglycerol + sn-glycerol 3-phosphate(2-)  (intracellular)
   Genes: XBJ1_2417 or MetaCyc_GHLH_2403_MONOMER

22. R07390 (MNXR56282_i), EC 2.7.8.-
   alditol + a cardiolipin <-> 2 sn-glycerol 3-phosphate(2-)  (intracellular)
   Genes: XBJ1_2417 or MetaCyc_GHLH_2403_MONOMER

23. ATP:1,2-diacylglycerol 3-phosphotransferase (MNXR1417_i), EC 2.7.1.107
   H(+) + a 1,2-diacylglycerol-3-phosphate + ADP <-> ATP + 1,2-diacyl-sn-glycerol  (intracellular)
   Genes: XBJ1_3998 or MetaCyc_GHLH_3992_MONOMER

24. 1,2-diacyl-sn-glycerol 3-phosphate phosphohydrolase (MNXR4097_i), EC 3.1.3.4, 3.1.3.81
   1,2-diacyl-sn-glycerol + phosphate <-> a 1,2-diacylglycerol-3-phosphate + H2O  (intracellular)
   Genes: XBJ1_3998

25. CTP:1,2-diacyl-sn-glycerol 3-phosphotransferase (MNXR61271_i), EC 2.7.1.174
   H(+) + a 1,2-diacylglycerol-3-phosphate + CDP <-> 1,2-diacyl-sn-glycerol + CTP(3-)  (intracellular)
   Genes: XBJ1_3998